De Novo Triacylglycerol Biosynthesis TG(22:5(7Z,10Z,13Z,16Z,19Z)/22:6(4Z,7Z,10Z,13Z,16Z,19Z)/24:0) (SMP0092410, PW093431)

Organism: Rattus norvegicus
Category: Metabolic

Description
A triglyceride (TG, triacylglycerol, TAG, or triacylglyceride) is an ester derived from glycerol and three fatty acids. Triglycerides are the main constituents of body fat in humans and other animals, as well as vegetable fat. They are also present in the blood to enable the bidirectional transference of adipose fat and blood glucose from the liver, and are a major component of human skin oils (Wikipedia). De novo biosynthesis of triglycerides is also known as the phosphatidic acid pathway, and it is mainly associated with the liver and adipose tissue. All membrane-localized enzymes are coloured dark green in the image. First, dihydroxyacetone phosphate (or glycerone phosphate) from glycolysis is used by the cytosolic enzyme glycerol-3-phosphate dehydrogenase [NAD(+)] to synthesize sn-glycerol 3-phosphate. Second, the mitochondrial outer membrane enzyme glycerol-3-phosphate acyltransferase esterifies an acyl-group to the sn-1 position of sn-glycerol 3-phosphate to form 1-acyl-sn-glycerol 3-phosphate (lysophosphatidic acid or LPA). The next three steps are localized to the endoplasmic reticulum membrane. The enzyme 1-acyl-sn-glycerol-3-phosphate acyltransferase converts LPA into phosphatidic acid (1,2-diacyl-sn-glycerol 3-phosphate) by esterifying an acyl-group to the sn-2 position of the glycerol backbone. Next, magnesium-dependent phosphatidate phosphatase catalyzes the conversion of phosphatidic acid into diacylglycerol. Last, the enzyme diacylglycerol O-acyltransferase synthesizes triacylglycerol from diacylglycerol and a fatty acyl-CoA.

Reactions
1. NADH + Dihydroxyacetone phosphate + Hydrogen Ion => NAD + Glycerol 3-phosphate; catalysed by Glycerol-3-phosphate dehydrogenase [NAD(+)], cytoplasmic (Gpd1l)
2. Clupanodonoyl-CoA + Glycerol 3-phosphate => Coenzyme A + LPA(22:5(7Z,10Z,13Z,16Z,19Z)/0:0); catalysed by Glycerol-3-phosphate acyltransferase 2, mitochondrial (Gpat2)
3. Transport: LPA(22:5(7Z,10Z,13Z,16Z,19Z)/0:0) [Mitochondrial Outer Membrane] => LPA(22:5(7Z,10Z,13Z,16Z,19Z)/0:0) [Endoplasmic Reticulum Membrane]
4. Docosahexaenoyl-CoA + LPA(22:5(7Z,10Z,13Z,16Z,19Z)/0:0) => Coenzyme A + PA(22:5(7Z,10Z,13Z,16Z,19Z)/22:6(4Z,7Z,10Z,13Z,16Z,19Z)); catalysed by 1-acylglycerol-3-phosphate O-acyltransferase 1
5. Water + PA(22:5(7Z,10Z,13Z,16Z,19Z)/22:6(4Z,7Z,10Z,13Z,16Z,19Z)) => DG(22:5(7Z,10Z,13Z,16Z,19Z)/22:6(4Z,7Z,10Z,13Z,16Z,19Z)/0:0) + Phosphate; catalysed by Lipin 2
6. Tetracosanoyl-CoA + DG(22:5(7Z,10Z,13Z,16Z,19Z)/22:6(4Z,7Z,10Z,13Z,16Z,19Z)/0:0) => Coenzyme A + TG(22:5(7Z,10Z,13Z,16Z,19Z)/22:6(4Z,7Z,10Z,13Z,16Z,19Z)/24:0); catalysed by Diacylglycerol O-acyltransferase (Dgat1)

Linked pathways
Glycolysis via Dihydroxyacetone phosphate

Proteins
Glycerol-3-phosphate dehydrogenase [NAD(+)] (Gpd1l, D3ZAP9); Glycerol-3-phosphate acyltransferase 2, mitochondrial (Gpat2, D3ZI76); 1-acylglycerol-3-phosphate O-acyltransferase 1; Lipin 2; Diacylglycerol O-acyltransferase 1 (Dgat1, Q9ERM3)

Metabolites
Clupanodonoyl-CoA; Coenzyme A; DG(22:5(7Z,10Z,13Z,16Z,19Z)/22:6(4Z,7Z,10Z,13Z,16Z,19Z)/0:0); Dihydroxyacetone phosphate; Docosahexaenoyl-CoA; Glycerol 3-phosphate; Hydrogen Ion; LPA(22:5(7Z,10Z,13Z,16Z,19Z)/0:0); NAD; NADH; PA(22:5(7Z,10Z,13Z,16Z,19Z)/22:6(4Z,7Z,10Z,13Z,16Z,19Z)); Phosphate; TG(22:5(7Z,10Z,13Z,16Z,19Z)/22:6(4Z,7Z,10Z,13Z,16Z,19Z)/24:0); Tetracosanoyl-CoA; Water